One subsystem of 742767.3 (emmamglass/ProbioticsAndWomensHealth), a genome-scale metabolic model of Dysgonomonas mossii DSM 22836: 5 reactions and 18 genes.
The model file names no subsystems; reactions are grouped by the subsystem or pathway that their identifiers have in BiGG, VMH, KEGG or MetaCyc, so a group may be only a fragment of its pathway.
The model names genes by KEGG entries, such as bprs:CK3_07190. These are probably homologs, not this organism's own genes.

reaction | equation | compartment | EC | gene rule | PMID
Hydrogen selenide:NADP+ oxidoreductase | Selenite + 3 NADPH + 4 H+ ⇌ Selenide + 3 H2O + 3 NADP | cytosol | 1.8.1.-, 1.8.1.9 | bprs:CK3_07190 or goq:ACH46_10195 or pdi:BDI_0401 or mche:BB28_13670 or tnr:Thena_0898 or ahm:TL08_15550 | -
methaneselenol:NADP+ oxidoreductase | Methylselenic acid + 2 NADPH + 3 H+ ⇌ Methaneselenol + 2 H2O + 2 NADP | cytosol | 1.8.1.9 | bprs:CK3_07190 or goq:ACH46_10195 or pdi:BDI_0401 or mche:BB28_13670 or tnr:Thena_0898 or ahm:TL08_15550 | -
ATP:selenate adenylyltransferase | Selenate + ATP ⇌ PPi + Adenylylselenate | cytosol | 2.7.7.4 | cad:Curi_c25190 or hhl:Halha_2370 or gxl:H845_1736 or cdq:BOQ54_18705 or swp:swp_1589 or bob:GN304_01215 or gbm:Gbem_1629 | -
Selenocystathionine L-homocysteine-lyase (deaminating) | Selenocystathionine + H2O ⇌ NH3 + Pyruvate + Selenohomocysteine | cytosol | 4.4.1.8 | fno:Fnod_0217 or tta:Theth_1508 or dys:G7050_15230 | -
5-methyltetrahydropteroyltri-L-glutamate:L-selenohomocysteine Se-methyltransferase | 5-Methyltetrahydropteroyltri-L-glutamate + Selenohomocysteine ⇌ Tetrahydropteroyltri-L-glutamate + Selenomethionine | cytosol | 2.1.1.13, 2.1.1.14 | dys:G7050_03855 or daa:AKL17_2636 | -

Subsystem: Selenocompound metabolism